One subsystem of Lactobacillus taiwanensis strain 114t (Tjmoutinho/Lactobacillus), a genome-scale metabolic model of Lactobacillus taiwanensis: 6 reactions and 2 genes.
The model file names no subsystems; reactions are grouped by the subsystem or pathway that their identifiers have in BiGG, VMH, KEGG or MetaCyc, so a group may be only a fragment of its pathway.

1. chenodeoxycholoyltaurine amidohydrolase, EC 3.5.1.24, 3.5.1.74
   H2O + Taurochenodeoxycholate <-> Taurine + Chenodiol  (cytosol)
   Genes: 508451_._11_._peg_._1376

2. Taurocholate amidohydrolase, EC 3.5.1.24
   H2O + Taurocholate <-> Taurine + Cholate  (cytosol)
   Genes: 508451_._11_._peg_._1376

3. Glycocholate amidohydrolase, EC 3.5.1.24
   H2O + Glycocholate <-> Glycine + Cholate  (cytosol)
   Genes: 508451_._11_._peg_._1376

4. Glycochenodeoxycholate amidohydrolase, EC 3.5.1.24
   H2O + Glycochenodeoxycholate <-> Glycine + Chenodiol  (cytosol)
   Genes: 508451_._11_._peg_._1376

5. 3alpha,7alpha,12alpha-trihydroxy-5beta-cholanoyl-CoA:propanoyl-CoA C-acyltransferase, EC 2.3.1.176
   Propionyl-CoA + Choloyl-CoA <-> CoA + 3alpha,7alpha,12alpha-Trihydroxy-5beta-24-oxocholestanoyl-CoA  (cytosol)
   Genes: 508451_._11_._peg_._1438

6. Propanoyl-CoA:acetyl-CoA C-acyltransferase, EC 2.3.1.176
   Propionyl-CoA + Chenodeoxycholoyl-CoA <-> CoA + 3alpha,7alpha-Dihydroxy-5beta-24-oxocholestanoyl-CoA  (cytosol)
   Genes: 508451_._11_._peg_._1438

Subsystem: Primary bile acid biosynthesis